Metabolic pathways - Saccharolobus solfataricus SARC-B (part 1 of 5)
KEGG pathway ssol01100
Organism: Saccharolobus solfataricus SARC-B (Prokaryotes > Archaea > Thermoproteota > Saccharolobus)
The steps and any description are KEGG's general ones. This genome's genes are matched to them by orthology.
Class: Pathway map

Hydroxypropionate-hydroxybutylate cycle (module M00375, complete in this genome)
Step 1: Acetyl-CoA <=> Malonyl-CoA. ATP + Acetyl-CoA + HCO3- <=> ADP + Orthophosphate + Malonyl-CoA (R00742, EC 6.4.1.2). Catalysed by acetyl-CoA/propionyl-CoA carboxylase: SULB_0262; acetyl-CoA/propionyl-CoA carboxylase: SULB_0260; biotin carboxyl carrier protein: SULB_0261.
Step 2: Malonyl-CoA <=> 3-Oxopropanoate. 3-Oxopropanoate + CoA + NADP+ <=> Malonyl-CoA + NADPH + H+ (R00740, EC 1.2.1.75). Catalysed by malonyl-CoA/succinyl-CoA reductase (NADPH): asd (SULB_2921).
Step 3: 3-Oxopropanoate <=> 3-Hydroxypropanoate. 3-Hydroxypropanoate + NADP+ <=> 3-Oxopropanoate + NADPH + H+ (R09289, EC 1.1.1.298). Catalysed by 3-hydroxypropionate dehydrogenase (NADP+): SULB_1735.
Step 4: 3-Hydroxypropanoate <=> 3-Hydroxypropionyl-CoA. 3-Hydroxypropionyl-CoA + Diphosphate + AMP <=> 3-Hydroxypropanoate + CoA + ATP (R09286, EC 6.2.1.36). Catalysed by 3-hydroxypropionyl-coenzyme A synthetase: acs (SULB_0975).
Step 5: 3-Hydroxypropionyl-CoA <=> Propenoyl-CoA. 3-Hydroxypropionyl-CoA <=> Propenoyl-CoA + H2O (R03045, EC 4.2.1.116, 4.2.1.17). Catalysed by enoyl-CoA hydratase: SULB_0430; 3-hydroxypropionyl-coenzyme A dehydratase: SULB_1741.
Step 6: Propenoyl-CoA <=> Propanoyl-CoA. Propanoyl-CoA + NADP+ <=> Propenoyl-CoA + NADPH + H+ (R00919, EC 1.3.1.84). Catalysed by acryloyl-coenzyme A reductase: SULB_0300, SULB_1854.
Step 7: Propanoyl-CoA <=> (S)-Methylmalonyl-CoA. ATP + Propanoyl-CoA + HCO3- <=> ADP + Orthophosphate + (S)-Methylmalonyl-CoA (R01859, EC 6.4.1.3). Catalysed by acetyl-CoA/propionyl-CoA carboxylase: SULB_0262; acetyl-CoA/propionyl-CoA carboxylase: SULB_0260; biotin carboxyl carrier protein: SULB_0261.
Step 8: (S)-Methylmalonyl-CoA <=> (R)-Methylmalonyl-CoA. (R)-Methylmalonyl-CoA <=> (S)-Methylmalonyl-CoA (R02765, EC 5.1.99.1). Catalysed by methylmalonyl-CoA/ethylmalonyl-CoA epimerase: mce (SULB_0223).
Step 9: (R)-Methylmalonyl-CoA <=> Succinyl-CoA (R00833, EC 5.4.99.2). Catalysed by methylmalonyl-CoA mutase, N-terminal domain: SULB_0222; methylmalonyl-CoA mutase, C-terminal domain: SULB_0078.
Step 10: Succinyl-CoA <=> Succinate semialdehyde. Succinyl-CoA + NADPH + H+ <=> Succinate semialdehyde + NADP+ + CoA (R09280, EC 1.2.1.76). Catalysed by malonyl-CoA/succinyl-CoA reductase (NADPH): asd.
Step 11: Succinate semialdehyde <=> 4-Hydroxybutanoic acid. 4-Hydroxybutanoic acid + NADP+ <=> Succinate semialdehyde + H+ + NADPH (R09281, EC 1.1.1.-). Catalysed by succinate semialdehyde reductase (NADPH): SULB_1498.
Step 12: 4-Hydroxybutanoic acid <=> 4-Hydroxybutyryl-CoA. 4-Hydroxybutanoic acid + ATP + CoA <=> 4-Hydroxybutyryl-CoA + AMP + Diphosphate (R09279, EC 6.2.1.40). Catalysed by 4-hydroxybutyrate---CoA ligase (AMP-forming): SULB_2451.
Step 13: 4-Hydroxybutyryl-CoA <=> Crotonoyl-CoA. 4-Hydroxybutyryl-CoA <=> Crotonoyl-CoA + H2O (R10782, EC 4.2.1.120). Catalysed by 4-hydroxybutyryl-CoA dehydratase / vinylacetyl-CoA-Delta-isomerase: SULB_0307, SULB_0543.
Step 14: Crotonoyl-CoA <=> (S)-3-Hydroxybutanoyl-CoA. (S)-3-Hydroxybutanoyl-CoA <=> Crotonoyl-CoA + H2O (R03026, EC 4.2.1.17). Catalysed by enoyl-CoA hydratase: SULB_0430; enoyl-CoA hydratase / 3-hydroxyacyl-CoA dehydrogenase: SULB_0316, SULB_0668.
Step 15: (S)-3-Hydroxybutanoyl-CoA <=> Acetoacetyl-CoA. (S)-3-Hydroxybutanoyl-CoA + NAD+ <=> Acetoacetyl-CoA + NADH + H+ (R01975, EC 1.1.1.35). Catalysed by enoyl-CoA hydratase / 3-hydroxyacyl-CoA dehydrogenase: SULB_0316, SULB_0668.
Step 16: Acetoacetyl-CoA <=> Acetyl-CoA. 2 Acetyl-CoA <=> CoA + Acetoacetyl-CoA (R00238, EC 2.3.1.16, 2.3.1.9). Catalysed by acetyl-CoA C-acetyltransferase: SULB_0181, SULB_0431, SULB_0501, SULB_0670, SULB_1636, SULB_2803, SULB_2804; acetyl-CoA acyltransferase: SULB_0301.

Citrate cycle (TCA cycle, Krebs cycle) (module M00009, complete in this genome)
Step 1: Acetyl-CoA + Oxaloacetate <=> Citrate. Citrate + CoA <=> Acetyl-CoA + H2O + Oxaloacetate (R00351, EC 2.3.3.1). Catalysed by citrate synthase: SULB_0395.
Step 2: Citrate <=> Isocitrate. Citrate <=> cis-Aconitate + H2O (R01325, EC 4.2.1.3). Catalysed by aconitate hydratase A / 2-methylisocitrate dehydratase: acnA (SULB_2101). Then: Isocitrate <=> cis-Aconitate + H2O (R01900, EC 4.2.1.3). Catalysed by aconitate hydratase A / 2-methylisocitrate dehydratase: acnA. Alternatively: Citrate <=> Isocitrate (R01324, EC 4.2.1.3). Catalysed by aconitate hydratase A / 2-methylisocitrate dehydratase: acnA.
Step 3: Isocitrate <=> 2-Oxoglutarate. Isocitrate + NADP+ <=> Oxalosuccinate + NADPH + H+ (R01899, EC 1.1.1.42). Catalysed by isocitrate dehydrogenase: SULB_0001. Then: Oxalosuccinate <=> 2-Oxoglutarate + CO2 (R00268, EC 1.1.1.42). Catalysed by isocitrate dehydrogenase: SULB_0001. Alternatively: Isocitrate + NADP+ <=> 2-Oxoglutarate + CO2 + NADPH + H+ (R00267, EC 1.1.1.42). Catalysed by isocitrate dehydrogenase: SULB_0001.
Step 4: 2-Oxoglutarate + Enzyme N6-(lipoyl)lysine => [Dihydrolipoyllysine-residue succinyltransferase] S-succinyldihydrolipoyllysine. Reaction R00621 then R03316 or R01700. No gene is listed for this step.
Step 5: [Dihydrolipoyllysine-residue succinyltransferase] S-succinyldihydrolipoyllysine => Succinyl-CoA + Enzyme N6-(dihydrolipoyl)lysine. Reaction R02570. No gene is listed for this step.
Step 6: Enzyme N6-(dihydrolipoyl)lysine <=> Enzyme N6-(lipoyl)lysine. Enzyme N6-(dihydrolipoyl)lysine + NAD+ <=> Enzyme N6-(lipoyl)lysine + NADH + H+ (R07618, EC 1.8.1.4). Catalysed by dihydrolipoyl dehydrogenase: SULB_0366, SULB_2127, SULB_2390, SULB_2421.
* Alternative to steps 4-5: 2-Oxoglutarate <=> Succinyl-CoA. 2 Reduced ferredoxin + Succinyl-CoA + CO2 + 2 H+ <=> 2 Oxidized ferredoxin + 2-Oxoglutarate + CoA (R01197, EC 1.2.7.11, 1.2.7.3). Catalysed by 2-oxoglutarate/2-oxoacid ferredoxin oxidoreductase subunit alpha: SULB_0625; 2-oxoglutarate/2-oxoacid ferredoxin oxidoreductase subunit beta: SULB_0626.
Step 7: Succinyl-CoA <=> Succinate. ATP + Succinate + CoA <=> ADP + Orthophosphate + Succinyl-CoA (R00405, EC 6.2.1.5). Catalysed by succinyl-CoA synthetase alpha subunit: sucD (SULB_0287); succinyl-CoA synthetase beta subunit: SULB_0286.
Step 8: Succinate <=> Fumarate. Quinone + Succinate <=> Hydroquinone + Fumarate (R02164, EC 1.3.5.1). Catalysed by succinate dehydrogenase flavoprotein subunit: SULB_0163; succinate dehydrogenase iron-sulfur subunit: SULB_0164; succinate dehydrogenase cytochrome b subunit: SULB_0165; succinate dehydrogenase subunit D: SULB_0166.
Step 9: Fumarate <=> (S)-Malate. (S)-Malate <=> Fumarate + H2O (R01082, EC 4.2.1.2). Catalysed by fumarate hydratase, class II: SULB_2086.
Step 10: (S)-Malate <=> Oxaloacetate. (S)-Malate + NAD+ <=> Oxaloacetate + NADH + H+ (R00342, EC 1.1.1.37). Catalysed by malate dehydrogenase: SULB_0391.

Gluconeogenesis, oxaloacetate => fructose-6P (module M00003, complete in this genome)
Step 1: Oxaloacetate <=> Phosphoenolpyruvate. GTP + Oxaloacetate <=> GDP + Phosphoenolpyruvate + CO2 (R00431, EC 4.1.1.32). Catalysed by phosphoenolpyruvate carboxykinase (GTP): SULB_0337. Alternatively: ITP + Oxaloacetate <=> IDP + Phosphoenolpyruvate + CO2 (R00726, EC 4.1.1.32). Catalysed by phosphoenolpyruvate carboxykinase (GTP): SULB_0337.
Step 2: Phosphoenolpyruvate <=> 2-Phospho-D-glycerate. 2-Phospho-D-glycerate <=> Phosphoenolpyruvate + H2O (R00658, EC 4.2.1.11). Catalysed by enolase 1/2/3: SULB_1926.
Step 3: 2-Phospho-D-glycerate <=> 3-Phospho-D-glycerate (R01518, EC 5.4.2.11, 5.4.2.12). Catalysed by 2,3-bisphosphoglycerate-dependent phosphoglycerate mutase: SULB_0053; 2,3-bisphosphoglycerate-independent phosphoglycerate mutase: SULB_1441.
Step 4: 3-Phospho-D-glycerate <=> 3-Phospho-D-glyceroyl phosphate. ATP + 3-Phospho-D-glycerate <=> ADP + 3-Phospho-D-glyceroyl phosphate (R01512, EC 2.7.2.3). Catalysed by phosphoglycerate kinase: pgk (SULB_1642).
Step 5: 3-Phospho-D-glyceroyl phosphate <=> D-Glyceraldehyde 3-phosphate. D-Glyceraldehyde 3-phosphate + Orthophosphate + NAD+ <=> 3-Phospho-D-glyceroyl phosphate + NADH + H+ (R01061, EC 1.2.1.59). Catalysed by glyceraldehyde-3-phosphate dehydrogenase (NAD(P)+) (phosphorylating): SULB_1641. Alternatively: D-Glyceraldehyde 3-phosphate + Orthophosphate + NADP+ <=> 3-Phospho-D-glyceroyl phosphate + NADPH + H+ (R01063, EC 1.2.1.59). Catalysed by glyceraldehyde-3-phosphate dehydrogenase (NAD(P)+) (phosphorylating): SULB_1641.
Step 6: D-Glyceraldehyde 3-phosphate <=> Glycerone phosphate (R01015, EC 5.3.1.1). Catalysed by triosephosphate isomerase (TIM): tpiA (SULB_0398).
Step 7: Glycerone phosphate + D-Glyceraldehyde 3-phosphate <=> D-Fructose 1,6-bisphosphate. D-Fructose 1,6-bisphosphate <=> Glycerone phosphate + D-Glyceraldehyde 3-phosphate (R01068, EC 4.1.2.13). Catalysed by fructose 1,6-bisphosphate aldolase/phosphatase: SULB_1305; fructose-bisphosphate aldolase, class I: SULB_0997.
Step 8: D-Fructose 1,6-bisphosphate <=> D-Fructose 6-phosphate. D-Fructose 1,6-bisphosphate + H2O <=> D-Fructose 6-phosphate + Orthophosphate (R00762, EC 3.1.3.11). Catalysed by fructose 1,6-bisphosphate aldolase/phosphatase: SULB_1305.

Deoxyribonucleotide biosynthesis, ADP/GDP/CDP/UDP => dATP/dGTP/dCTP/dUTP (module M00053, complete in this genome)
Step 1: ADP <=> dADP. dADP + Thioredoxin disulfide + H2O <=> Thioredoxin + ADP (R02017, EC 1.17.4.1). Catalysed by ribonucleoside-diphosphate reductase alpha chain: SULB_1942; ribonucleoside-diphosphate reductase beta chain: SULB_0303.
Step 2: dADP <=> dATP. ATP + dADP <=> ADP + dATP (R01137, EC 2.7.4.6). Catalysed by nucleoside-diphosphate kinase: SULB_1248.
Step 3: New starting compound: GDP <=> dGDP. dGDP + Thioredoxin disulfide + H2O <=> GDP + Thioredoxin (R02019, EC 1.17.4.1). Catalysed by ribonucleoside-diphosphate reductase alpha chain: SULB_1942; ribonucleoside-diphosphate reductase beta chain: SULB_0303.
Step 4: dGDP <=> dGTP. ATP + dGDP <=> ADP + dGTP (R01857, EC 2.7.4.6). Catalysed by nucleoside-diphosphate kinase: SULB_1248.
Step 5: New starting compound: CDP <=> dCDP. dCDP + Thioredoxin disulfide + H2O <=> Thioredoxin + CDP (R02024, EC 1.17.4.1). Catalysed by ribonucleoside-diphosphate reductase alpha chain: SULB_1942; ribonucleoside-diphosphate reductase beta chain: SULB_0303.
Step 6: dCDP <=> dCTP. ATP + dCDP <=> ADP + dCTP (R02326, EC 2.7.4.6). Catalysed by nucleoside-diphosphate kinase: SULB_1248.
Step 7: New starting compound: UDP <=> dUDP. dUDP + Thioredoxin disulfide + H2O <=> Thioredoxin + UDP (R02018, EC 1.17.4.1). Catalysed by ribonucleoside-diphosphate reductase alpha chain: SULB_1942; ribonucleoside-diphosphate reductase beta chain: SULB_0303.
Step 8: dUDP <=> dUTP. ATP + dUDP <=> ADP + dUTP (R02331, EC 2.7.4.6). Catalysed by nucleoside-diphosphate kinase: SULB_1248.

Semi-phosphorylative Entner-Doudoroff pathway, gluconate/galactonate => glycerate-3P (module M00633, complete in this genome)
Step 1: D-Gluconic acid <=> 2-Dehydro-3-deoxy-D-gluconate. D-Gluconic acid <=> 2-Dehydro-3-deoxy-D-gluconate + H2O (R01538, EC 4.2.1.140). Catalysed by gluconate/galactonate dehydratase: SULB_0468, SULB_0970.
Step 2: 2-Dehydro-3-deoxy-D-gluconate <=> 2-Dehydro-3-deoxy-6-phospho-D-gluconate. ATP + 2-Dehydro-3-deoxy-D-gluconate <=> ADP + 2-Dehydro-3-deoxy-6-phospho-D-gluconate (R01541, EC 2.7.1.178). Catalysed by 2-dehydro-3-deoxyglucono/galactono-kinase: SULB_0968.
Step 3: 2-Dehydro-3-deoxy-6-phospho-D-gluconate <=> D-Glyceraldehyde 3-phosphate + Pyruvate (R05605, EC 4.1.2.55). Catalysed by 2-dehydro-3-deoxy-phosphogluconate/2-dehydro-3-deoxy-6-phosphogalactonate aldolase: SULB_0969.
Step 4: New starting compound: D-Galactonate <=> 2-Dehydro-3-deoxy-D-galactonate. D-Galactonate <=> 2-Dehydro-3-deoxy-D-galactonate + H2O (R03033, EC 4.2.1.140). Catalysed by gluconate/galactonate dehydratase: SULB_0468, SULB_0970.
Step 5: 2-Dehydro-3-deoxy-D-galactonate <=> 2-Dehydro-3-deoxy-6-phospho-D-galactonate. ATP + 2-Dehydro-3-deoxy-D-galactonate <=> ADP + 2-Dehydro-3-deoxy-6-phospho-D-galactonate (R03387, EC 2.7.1.178). Catalysed by 2-dehydro-3-deoxyglucono/galactono-kinase: SULB_0968.
Step 6: 2-Dehydro-3-deoxy-6-phospho-D-galactonate <=> D-Glyceraldehyde 3-phosphate. 2-Dehydro-3-deoxy-6-phospho-D-galactonate <=> Pyruvate + D-Glyceraldehyde 3-phosphate (R01064, EC 4.1.2.55). Catalysed by 2-dehydro-3-deoxy-phosphogluconate/2-dehydro-3-deoxy-6-phosphogalactonate aldolase: SULB_0969.
Step 7: D-Glyceraldehyde 3-phosphate <=> 3-Phospho-D-glycerate. D-Glyceraldehyde 3-phosphate + NADP+ + H2O <=> 3-Phospho-D-glycerate + NADPH + H+ (R01058, EC 1.2.1.90). Catalysed by glyceraldehyde-3-phosphate dehydrogenase [NAD(P)+]: SULB_0967. Alternatively: D-Glyceraldehyde 3-phosphate + NAD+ + H2O <=> 3-Phospho-D-glycerate + NADH + H+ (R10860, EC 1.2.1.90). Catalysed by glyceraldehyde-3-phosphate dehydrogenase [NAD(P)+]: SULB_0967.

Shikimate pathway, phosphoenolpyruvate + erythrose-4P => chorismate (module M00022, complete in this genome)
Step 1: Phosphoenolpyruvate + D-Erythrose 4-phosphate <=> 2-Dehydro-3-deoxy-D-arabino-heptonate 7-phosphate. Phosphoenolpyruvate + D-Erythrose 4-phosphate + H2O <=> 2-Dehydro-3-deoxy-D-arabino-heptonate 7-phosphate + Orthophosphate (R01826, EC 2.5.1.54). Catalysed by 3-deoxy-7-phosphoheptulonate synthase: aroF (SULB_1323).
Step 2: 2-Dehydro-3-deoxy-D-arabino-heptonate 7-phosphate <=> 3-Dehydroquinate. 2-Dehydro-3-deoxy-D-arabino-heptonate 7-phosphate <=> 3-Dehydroquinate + Orthophosphate (R03083, EC 4.2.3.4). Catalysed by 3-dehydroquinate synthase: SULB_1324.
Step 3: 3-Dehydroquinate <=> 3-Dehydroshikimate. 3-Dehydroquinate <=> 3-Dehydroshikimate + H2O (R03084, EC 4.2.1.10). Catalysed by 3-dehydroquinate dehydratase I: SULB_1329.
Step 4: 3-Dehydroshikimate <=> Shikimate. Shikimate + NADP+ <=> 3-Dehydroshikimate + NADPH + H+ (R02413, EC 1.1.1.25). Catalysed by shikimate dehydrogenase: SULB_1325.
Step 5: Shikimate <=> Shikimate 3-phosphate. ATP + Shikimate <=> ADP + Shikimate 3-phosphate (R02412, EC 2.7.1.71). Catalysed by shikimate kinase: SULB_1327.
Step 6: Shikimate 3-phosphate <=> 5-O-(1-Carboxyvinyl)-3-phosphoshikimate. Phosphoenolpyruvate + Shikimate 3-phosphate <=> Orthophosphate + 5-O-(1-Carboxyvinyl)-3-phosphoshikimate (R03460, EC 2.5.1.19). Catalysed by 3-phosphoshikimate 1-carboxyvinyltransferase: aroA (SULB_1328).
Step 7: 5-O-(1-Carboxyvinyl)-3-phosphoshikimate <=> Chorismate. 5-O-(1-Carboxyvinyl)-3-phosphoshikimate <=> Chorismate + Orthophosphate (R01714, EC 4.2.3.5). Catalysed by chorismate synthase: SULB_1326.

C5 isoprenoid biosynthesis, mevalonate pathway (module M00095, complete in this genome)
Step 1: Acetyl-CoA <=> Acetoacetyl-CoA. Reaction R00238 (SULB_0181, SULB_0431, SULB_0501, SULB_0670, SULB_1636, SULB_2803, SULB_2804, SULB_0301), as in step 16 of module M00375.
Step 2: Acetoacetyl-CoA + Acetyl-CoA <=> (S)-3-Hydroxy-3-methylglutaryl-CoA. (S)-3-Hydroxy-3-methylglutaryl-CoA + CoA <=> Acetyl-CoA + H2O + Acetoacetyl-CoA (R01978, EC 2.3.3.10). Catalysed by hydroxymethylglutaryl-CoA synthase: SULB_1635.
Step 3: (S)-3-Hydroxy-3-methylglutaryl-CoA <=> (R)-Mevalonate. (R)-Mevalonate + CoA + 2 NADP+ <=> (S)-3-Hydroxy-3-methylglutaryl-CoA + 2 NADPH + 2 H+ (R02082, EC 1.1.1.34). Catalysed by hydroxymethylglutaryl-CoA reductase (NADPH): hmgA (SULB_1638).
Step 4: (R)-Mevalonate <=> (R)-5-Phosphomevalonate. ATP + (R)-Mevalonate <=> ADP + (R)-5-Phosphomevalonate (R02245, EC 2.7.1.36). Catalysed by mevalonate kinase: mvk (SULB_1401).
Step 5: (R)-5-Phosphomevalonate <=> (R)-5-Diphosphomevalonate. ATP + (R)-5-Phosphomevalonate <=> ADP + (R)-5-Diphosphomevalonate (R03245, EC 2.7.4.2). Catalysed by phosphomevalonate kinase: SULB_0775.
Step 6: (R)-5-Diphosphomevalonate <=> Isopentenyl diphosphate. ATP + (R)-5-Diphosphomevalonate <=> ADP + Orthophosphate + Isopentenyl diphosphate + CO2 (R01121, EC 4.1.1.33). Catalysed by diphosphomevalonate decarboxylase: mvaD (SULB_0776).
Step 7: Isopentenyl diphosphate <=> Dimethylallyl diphosphate (R01123, EC 5.3.3.2). Catalysed by isopentenyl-diphosphate Delta-isomerase: SULB_1081.

Tryptophan biosynthesis, chorismate => tryptophan (module M00023, complete in this genome)
Step 1: Chorismate <=> Anthranilate. Chorismate + Ammonia <=> Anthranilate + Pyruvate + H2O (R00985, EC 4.1.3.27). Catalysed by anthranilate synthase component I: SULB_1906; anthranilate synthase component II: SULB_1907. Alternatively: Chorismate + L-Glutamine <=> Anthranilate + Pyruvate + L-Glutamate (R00986, EC 4.1.3.27). Catalysed by anthranilate synthase component I: SULB_1906; anthranilate synthase component II: SULB_1907.
Step 2: Anthranilate <=> N-(5-Phospho-D-ribosyl)anthranilate. N-(5-Phospho-D-ribosyl)anthranilate + Diphosphate <=> Anthranilate + 5-Phospho-alpha-D-ribose 1-diphosphate (R01073, EC 2.4.2.18). Catalysed by anthranilate phosphoribosyltransferase: trpD (SULB_1904).
Step 3: N-(5-Phospho-D-ribosyl)anthranilate <=> 1-(2-Carboxyphenylamino)-1-deoxy-D-ribulose 5-phosphate (R03509, EC 5.3.1.24). Catalysed by phosphoribosylanthranilate isomerase: SULB_1905.
Step 4: 1-(2-Carboxyphenylamino)-1-deoxy-D-ribulose 5-phosphate <=> Indoleglycerol phosphate. 1-(2-Carboxyphenylamino)-1-deoxy-D-ribulose 5-phosphate <=> Indoleglycerol phosphate + CO2 + H2O (R03508, EC 4.1.1.48). Catalysed by indole-3-glycerol phosphate synthase: trpC (SULB_1908).
Step 5: Indoleglycerol phosphate <=> L-Tryptophan. L-Serine + Indoleglycerol phosphate <=> L-Tryptophan + D-Glyceraldehyde 3-phosphate + H2O (R02722, EC 4.2.1.20). Catalysed by tryptophan synthase alpha chain: SULB_1903; tryptophan synthase beta chain: SULB_1902, SULB_2145.

De novo pyrimidine biosynthesis, glutamine (+ PRPP) => UMP (module M00051, complete in this genome)
Step 1: L-Glutamine <=> Carbamoyl phosphate. 2 ATP + L-Glutamine + HCO3- + H2O <=> 2 ADP + Orthophosphate + L-Glutamate + Carbamoyl phosphate (R00575, EC 6.3.5.5). Catalysed by carbamoyl-phosphate synthase large subunit: carB (SULB_1732); carbamoyl-phosphate synthase small subunit: SULB_1731.
Step 2: Carbamoyl phosphate <=> N-Carbamoyl-L-aspartate. Carbamoyl phosphate + L-Aspartate <=> Orthophosphate + N-Carbamoyl-L-aspartate (R01397, EC 2.1.3.2). Catalysed by aspartate carbamoyltransferase catalytic subunit: pyrB (SULB_1707); aspartate carbamoyltransferase regulatory subunit: SULB_1706.
Step 3: N-Carbamoyl-L-aspartate <=> (S)-Dihydroorotate. (S)-Dihydroorotate + H2O <=> N-Carbamoyl-L-aspartate (R01993, EC 3.5.2.3). Catalysed by dihydroorotase: SULB_1704.
Step 4: (S)-Dihydroorotate <=> Orotate. (S)-Dihydroorotate + Fumarate <=> Orotate + Succinate (R01867, EC 1.3.98.1). Catalysed by dihydroorotate dehydrogenase (fumarate): SULB_1703.
Step 5: Orotate + 5-Phospho-alpha-D-ribose 1-diphosphate <=> Orotidine 5'-phosphate. Orotidine 5'-phosphate + Diphosphate <=> Orotate + 5-Phospho-alpha-D-ribose 1-diphosphate (R01870, EC 2.4.2.10). Catalysed by orotate phosphoribosyltransferase: SULB_1708.
Step 6: Orotidine 5'-phosphate <=> UMP. Orotidine 5'-phosphate <=> UMP + CO2 (R00965, EC 4.1.1.23). Catalysed by orotidine-5'-phosphate decarboxylase: SULB_1709.

Threonine biosynthesis, aspartate => homoserine => threonine (module M00018, complete in this genome)
Step 1: L-Aspartate <=> 4-Phospho-L-aspartate. ATP + L-Aspartate <=> ADP + 4-Phospho-L-aspartate (R00480, EC 2.7.2.4). Catalysed by aspartate kinase: SULB_1894.
Step 2: 4-Phospho-L-aspartate <=> L-Aspartate 4-semialdehyde. L-Aspartate 4-semialdehyde + Orthophosphate + NADP+ <=> 4-Phospho-L-aspartate + NADPH + H+ (R02291, EC 1.2.1.11). Catalysed by aspartate-semialdehyde dehydrogenase: asd (SULB_1893).
Step 3: L-Aspartate 4-semialdehyde <=> L-Homoserine. L-Homoserine + NAD+ <=> L-Aspartate 4-semialdehyde + NADH + H+ (R01773, EC 1.1.1.3). Catalysed by homoserine dehydrogenase: SULB_1744. Alternatively: L-Homoserine + NADP+ <=> L-Aspartate 4-semialdehyde + NADPH + H+ (R01775, EC 1.1.1.3). Catalysed by homoserine dehydrogenase: SULB_1744.
Step 4: L-Homoserine <=> O-Phospho-L-homoserine. ATP + L-Homoserine <=> ADP + O-Phospho-L-homoserine (R01771, EC 2.7.1.39). Catalysed by homoserine kinase: SULB_0172.
Step 5: O-Phospho-L-homoserine <=> L-Threonine. O-Phospho-L-homoserine + H2O <=> L-Threonine + Orthophosphate (R01466, EC 4.2.3.1). Catalysed by threonine synthase: SULB_1516, SULB_1895.

Lycopene biosynthesis, geranylgeranyl-PP => lycopene (module M00097, complete in this genome)
Step 1: Geranylgeranyl diphosphate <=> Prephytoene diphosphate. 2 Geranylgeranyl diphosphate <=> Diphosphate + Prephytoene diphosphate (R02065, EC 2.5.1.32). Catalysed by 15-cis-phytoene synthase: SULB_0696.
Step 2: Prephytoene diphosphate <=> 15-cis-Phytoene. Prephytoene diphosphate <=> Diphosphate + 15-cis-Phytoene (R04218, EC 2.5.1.32). Catalysed by 15-cis-phytoene synthase: SULB_0696.
Step 3: 15-cis-Phytoene <=> 15,9'-dicis-Phytofluene. Reaction R09653. No gene is listed for this step.
Step 4: 15,9'-dicis-Phytofluene <=> 9,15,9'-tricis-zeta-Carotene. Reaction R09654. No gene is listed for this step.
Step 5: 9,15,9'-tricis-zeta-Carotene <=> 9,9'-dicis-zeta-Carotene. Reaction R09655. No gene is listed for this step.
Step 6: 9,9'-dicis-zeta-Carotene <=> 7,9,9'-tricis-Neurosporene. Reaction R09656. No gene is listed for this step.
Step 7: 7,9,9'-tricis-Neurosporene <=> 7,9,7',9'-tetracis-Lycopene. Reaction R09658. No gene is listed for this step.
Step 8: 7,9,7',9'-tetracis-Lycopene <=> Lycopene. Reaction R07512. No gene is listed for this step.
Step 9: From the product of step 2: 15-cis-Phytoene <=> all-trans-Phytofluene. 15-cis-Phytoene + Acceptor <=> all-trans-Phytofluene + Reduced acceptor (R09692, EC 1.3.99.28, 1.3.99.29, 1.3.99.31). Catalysed by phytoene desaturase: SULB_0698.
Step 10: all-trans-Phytofluene <=> all-trans-zeta-Carotene. all-trans-Phytofluene + Acceptor <=> all-trans-zeta-Carotene + Reduced acceptor (R04787, EC 1.3.99.28, 1.3.99.29, 1.3.99.31). Catalysed by phytoene desaturase: SULB_0698.
Step 11: all-trans-zeta-Carotene <=> all-trans-Neurosporene. all-trans-zeta-Carotene + Reduced acceptor + Oxygen <=> all-trans-Neurosporene + 2 H2O + Acceptor (R04798, EC 1.3.99.26, 1.3.99.28, 1.3.99.31). Catalysed by phytoene desaturase: SULB_0698.
Step 12: all-trans-Neurosporene <=> Lycopene. all-trans-Neurosporene + Reduced acceptor + Oxygen <=> Lycopene + Acceptor + 2 H2O (R04800, EC 1.3.99.26, 1.3.99.31). Catalysed by phytoene desaturase: SULB_0698.

Lysine biosynthesis, mediated by LysW, 2-aminoadipate => lysine (module M00031, complete in this genome)
Step 1: L-2-Aminoadipate <=> LysW-gamma-L-alpha-aminoadipate. L-2-Aminoadipate + alpha-Aminoadipate carrier protein LysW + ATP <=> LysW-gamma-L-alpha-aminoadipate + ADP + Orthophosphate (R09775, EC 6.3.2.43). Catalysed by [lysine-biosynthesis-protein LysW]---L-2-aminoadipate ligase: lysX (SULB_1174).
Step 2: LysW-gamma-L-alpha-aminoadipate <=> LysW-gamma-L-alpha-aminoadipyl 6-phosphate. LysW-gamma-L-alpha-aminoadipate + ATP <=> LysW-gamma-L-alpha-aminoadipyl 6-phosphate + ADP (R09776, EC 2.7.2.17). Catalysed by [amino group carrier protein]-L-2-aminoadipate/L-glutamate 6-kinase: SULB_1171.
Step 3: LysW-gamma-L-alpha-aminoadipyl 6-phosphate <=> LysW-gamma-L-alpha-aminoadipate 6-semialdehyde. LysW-gamma-L-alpha-aminoadipyl 6-phosphate + NADPH + H+ <=> LysW-gamma-L-alpha-aminoadipate 6-semialdehyde + NADP+ + Orthophosphate (R09777, EC 1.2.1.103). Catalysed by [amino group carrier protein]-6-phospho-L-2-aminoadipate/5-phospho-L-glutamate reductase: SULB_1170.
Step 4: LysW-gamma-L-alpha-aminoadipate 6-semialdehyde <=> LysW-gamma-L-lysine. LysW-gamma-L-alpha-aminoadipate 6-semialdehyde + L-Glutamate <=> LysW-gamma-L-lysine + 2-Oxoglutarate (R09778, EC 2.6.1.118). Catalysed by [amino-group carrier protein]-gamma-(L-lysyl/L-ornithyl)-L-glutamate aminotransferase: SULB_1175.
Step 5: LysW-gamma-L-lysine <=> L-Lysine. LysW-gamma-L-lysine + H2O <=> L-Lysine + alpha-Aminoadipate carrier protein LysW (R09779, EC 3.5.1.130). Catalysed by [amino group carrier protein]-lysine/ornithine hydrolase: SULB_1176.

Pyrimidine ribonucleotide biosynthesis, UMP => UDP/UTP,CDP/CTP (module M00052, complete in this genome)
Step 1: UMP <=> UDP. ATP + UMP <=> ADP + UDP (R00158, EC 2.7.4.22). Catalysed by uridylate kinase: SULB_1988.
Step 2: UDP <=> UTP. ATP + UDP <=> ADP + UTP (R00156, EC 2.7.4.6). Catalysed by nucleoside-diphosphate kinase: SULB_1248.
Step 3: UTP <=> CTP. ATP + UTP + Ammonia <=> ADP + Orthophosphate + CTP (R00571, EC 6.3.4.2). Catalysed by CTP synthase: SULB_1220. Alternatively: ATP + UTP + L-Glutamine + H2O <=> ADP + Orthophosphate + CTP + L-Glutamate (R00573, EC 6.3.4.2). Catalysed by CTP synthase: SULB_1220.
Step 4: CTP <=> CDP. ATP + CDP <=> ADP + CTP (R00570, EC 2.7.4.6). Catalysed by nucleoside-diphosphate kinase: SULB_1248.

Non-phosphorylative Entner-Doudoroff pathway, gluconate/galactonate => glycerate (module M00309, complete in this genome)
Step 1: D-Gluconic acid <=> 2-Dehydro-3-deoxy-D-gluconate. Reaction R01538 (SULB_0468, SULB_0970), as in step 1 of module M00633.
Step 2: 2-Dehydro-3-deoxy-D-gluconate <=> D-Glyceraldehyde + Pyruvate (R08570, EC 4.1.2.55). Catalysed by 2-dehydro-3-deoxy-phosphogluconate/2-dehydro-3-deoxy-6-phosphogalactonate aldolase: SULB_0969.
Step 3: New starting compound: D-Galactonate <=> 2-Dehydro-3-deoxy-D-galactonate. Reaction R03033 (SULB_0468, SULB_0970), as in step 4 of module M00633.
Step 4: 2-Dehydro-3-deoxy-D-galactonate <=> D-Glyceraldehyde + Pyruvate. 2-Dehydro-3-deoxy-D-galactonate <=> Pyruvate + D-Glyceraldehyde (R10616, EC 4.1.2.55). Catalysed by 2-dehydro-3-deoxy-phosphogluconate/2-dehydro-3-deoxy-6-phosphogalactonate aldolase: SULB_0969.
Step 5: D-Glyceraldehyde <=> D-Glycerate. D-Glyceraldehyde + H2O + Acceptor <=> D-Glycerate + Reduced acceptor (R10324, EC 1.2.99.8). Catalysed by glyceraldehyde dehydrogenase large subunit: SULB_0445; glyceraldehyde dehydrogenase medium subunit: SULB_0443; glyceraldehyde dehydrogenase small subunit: SULB_0444.

Ornithine biosynthesis, mediated by LysW, glutamate => ornithine (module M00763, complete in this genome)
Step 1: L-Glutamate <=> LysW-L-glutamate. L-Glutamate + alpha-Aminoadipate carrier protein LysW + ATP <=> LysW-L-glutamate + ADP + Orthophosphate (R10929, EC 6.3.2.60). Catalysed by glutamate---[amino group carrier protein] ligase: lysX (SULB_1733).
Step 2: LysW-L-glutamate <=> LysW-L-glutamyl 5-phosphate. LysW-L-glutamate + ATP <=> LysW-L-glutamyl 5-phosphate + ADP (R10930, EC 2.7.2.19). Catalysed by [amino group carrier protein]-L-2-aminoadipate/L-glutamate 6-kinase: SULB_1171.
Step 3: LysW-L-glutamyl 5-phosphate <=> LysW-L-glutamate 5-semialdehyde. LysW-L-glutamyl 5-phosphate + NADPH + H+ <=> LysW-L-glutamate 5-semialdehyde + NADP+ + Orthophosphate (R10931, EC 1.2.1.106). Catalysed by [amino group carrier protein]-6-phospho-L-2-aminoadipate/5-phospho-L-glutamate reductase: SULB_1170.
Step 4: LysW-L-glutamate 5-semialdehyde <=> LysW-L-ornithine. LysW-L-glutamate 5-semialdehyde + L-Glutamate <=> LysW-L-ornithine + 2-Oxoglutarate (R10932, EC 2.6.1.-). Catalysed by [amino-group carrier protein]-gamma-(L-lysyl/L-ornithyl)-L-glutamate aminotransferase: SULB_1175.
Step 5: LysW-L-ornithine <=> L-Ornithine. LysW-L-ornithine + H2O <=> L-Ornithine + alpha-Aminoadipate carrier protein LysW (R10933, EC 3.5.1.132). Catalysed by [amino group carrier protein]-lysine/ornithine hydrolase: SULB_1176.

Molybdenum cofactor biosynthesis, GTP => molybdenum cofactor (module M00880, complete in this genome)
Step 1: GTP <=> (8S)-3',8-Cyclo-7,8-dihydroguanosine 5'-triphosphate. GTP + S-Adenosyl-L-methionine + Reduced acceptor <=> (8S)-3',8-Cyclo-7,8-dihydroguanosine 5'-triphosphate + 5'-Deoxyadenosine + L-Methionine + Acceptor (R09394, EC 4.1.99.22). Catalysed by GTP 3',8-cyclase: moaA (SULB_1381).
Step 2: (8S)-3',8-Cyclo-7,8-dihydroguanosine 5'-triphosphate <=> Precursor Z. (8S)-3',8-Cyclo-7,8-dihydroguanosine 5'-triphosphate + H2O <=> Precursor Z + Diphosphate (R11372, EC 4.6.1.17). Catalysed by cyclic pyranopterin monophosphate synthase: moaC (SULB_1860).
Step 3: Precursor Z <=> Molybdopterin. Precursor Z + 2 Thiocarboxy-[sulfur-carrier protein] <=> Molybdopterin + 2 Sulfur-carrier protein (R09395, EC 2.8.1.12). Catalysed by MoaE-MoaD fusion protein: SULB_0194.
Step 4: Molybdopterin <=> Adenylated molybdopterin. ATP + Molybdopterin <=> Diphosphate + Adenylated molybdopterin (R09726, EC 2.7.7.75). Catalysed by molybdopterin adenylyltransferase: SULB_1038.
Step 5: Adenylated molybdopterin <=> Molybdoenzyme molybdenum cofactor. Adenylated molybdopterin + Molybdate <=> Molybdoenzyme molybdenum cofactor + AMP + H2O (R09735, EC 2.10.1.1). Catalysed by molybdopterin molybdotransferase: SULB_1761.

Thiamine biosynthesis, archaea, AIR (+ NAD+) => TMP/TPP (module M00896, complete in this genome)
Step 1: Glycine + NAD+ <=> ADP-5-ethyl-4-methylthiazole-2-carboxylate. NAD+ + Glycine + Hydrogen sulfide <=> Nicotinamide + ADP-5-ethyl-4-methylthiazole-2-carboxylate + 3 H2O (R12026, EC 2.4.2.59). Catalysed by sulfide-dependent adenosine diphosphate thiazole synthase: SULB_1457.
Step 2: ADP-5-ethyl-4-methylthiazole-2-carboxylate <=> 2-(2-Carboxy-4-methylthiazol-5-yl)ethyl phosphate. Reaction R10711. No gene is listed for this step.
Step 3: New starting compound: Aminoimidazole ribotide <=> 4-Amino-2-methyl-5-(phosphooxymethyl)pyrimidine. Aminoimidazole ribotide + S-Adenosyl-L-methionine <=> 4-Amino-2-methyl-5-(phosphooxymethyl)pyrimidine + 5'-Deoxyadenosine + L-Methionine + Formate + CO (R03472, EC 4.1.99.17). Catalysed by phosphomethylpyrimidine synthase: thiC (SULB_2768).
Step 4: 4-Amino-2-methyl-5-(phosphooxymethyl)pyrimidine <=> 4-Amino-5-hydroxymethyl-2-methylpyrimidine diphosphate. ATP + 4-Amino-2-methyl-5-(phosphooxymethyl)pyrimidine <=> ADP + 4-Amino-5-hydroxymethyl-2-methylpyrimidine diphosphate (R04509, EC 2.7.4.7). Catalysed by hydroxymethylpyrimidine kinase / phosphomethylpyrimidine kinase / thiamine-phosphate diphosphorylase: thiD (SULB_0193).
Step 5: 4-Amino-5-hydroxymethyl-2-methylpyrimidine diphosphate + 2-(2-Carboxy-4-methylthiazol-5-yl)ethyl phosphate <=> Thiamin monophosphate. 4-Amino-5-hydroxymethyl-2-methylpyrimidine diphosphate + 2-(2-Carboxy-4-methylthiazol-5-yl)ethyl phosphate <=> Thiamin monophosphate + Diphosphate + CO2 (R10712, EC 2.5.1.3). Catalysed by hydroxymethylpyrimidine kinase / phosphomethylpyrimidine kinase / thiamine-phosphate diphosphorylase: thiD; thiamine-phosphate diphosphorylase: SULB_1056.
Step 6: Thiamin monophosphate <=> Thiamin diphosphate. ATP + Thiamin monophosphate <=> ADP + Thiamin diphosphate (R00617, EC 2.7.4.16). Catalysed by thiamine-monophosphate kinase: SULB_1256.

UDP-GalNAc biosynthesis, Fru-6P => UDP-GalNAc (module M01002, complete in this genome)
Step 1: D-Fructose 6-phosphate <=> D-Glucosamine 6-phosphate. L-Glutamine + D-Fructose 6-phosphate <=> L-Glutamate + D-Glucosamine 6-phosphate (R00768, EC 2.6.1.16). Catalysed by glutamine---fructose-6-phosphate transaminase (isomerizing): glmS (SULB_1400), glmS (SULB_2257).
Step 2: D-Glucosamine 6-phosphate <=> D-Galactosamine 6-phosphate (R12220, EC 5.1.3.42). Catalysed by D-glucosamine-6-phosphate 4-epimerase: SULB_0095.
Step 3: D-Galactosamine 6-phosphate <=> alpha-D-Galactosamine 1-phosphate (R12221, EC 5.4.2.13). Catalysed by phosphogalactosamine/phosphoglucosamine mutase: glmM (SULB_1225).
